One subsystem of genericHuman2 (SysBioChalmers/LiverCellMetabolismSimulation), a genome-scale metabolic model of Homo sapiens: 179 reactions and 40 genes.

1. HMR_7294
   glucosyl-(alpha-D-mannosyl)6-beta-D-mannosyl-diacetylchitobiosyl-L-asparagine (protein) [endoplasmic reticulum] -> glucosyl-(alpha-D-mannosyl)6-beta-D-mannosyl-diacetylchitobiosyl-L-asparagine (protein) [Golgi apparatus]

2. HMR_7295
   (alpha-D-Glucosyl)3-(alpha-D-mannosyl)8-beta-D-mannosyl-diacetylchitobiosyl-L-asparagine (protein) [endoplasmic reticulum] -> (alpha-D-Glucosyl)3-(alpha-D-mannosyl)8-beta-D-mannosyl-diacetylchitobiosyl-L-asparagine (protein) [Golgi apparatus]

3. HMR_7296
   (alpha-D-Glucosyl)2-(alpha-D-mannosyl)8-beta-D-mannosyl-diacetylchitobiosyl-L-asparagine (protein) [endoplasmic reticulum] -> (alpha-D-Glucosyl)2-(alpha-D-mannosyl)8-beta-D-mannosyl-diacetylchitobiosyl-L-asparagine (protein) [Golgi apparatus]

4. HMR_7297
   (alpha-D-Glucosyl)-(alpha-D-mannosyl)8-beta-D-mannosyl-diacetylchitobiosyl-L-asparagine (protein) [endoplasmic reticulum] -> (alpha-D-Glucosyl)-(alpha-D-mannosyl)8-beta-D-mannosyl-diacetylchitobiosyl-L-asparagine (protein) [Golgi apparatus]

5. HMR_7298
   glucosyl-(alpha-D-mannosyl)7-beta-D-mannosyl-diacetylchitobiosyl-L-asparagine, isoform B (protein) [endoplasmic reticulum] -> glucosyl-(alpha-D-mannosyl)7-beta-D-mannosyl-diacetylchitobiosyl-L-asparagine, isoform B (protein) [Golgi apparatus]

6. HMR_7299
   glucosyl-(alpha-D-mannosyl)7-beta-D-mannosyl-diacetylchitobiosyl-L-asparagine, isoform C (protein) [endoplasmic reticulum] -> glucosyl-(alpha-D-mannosyl)7-beta-D-mannosyl-diacetylchitobiosyl-L-asparagine, isoform C (protein) [Golgi apparatus]

7. HMR_7300
   (alpha-D-mannosyl)7-beta-D-mannosyl-diacetylchitobiosyl-L-asparagine, isoform B (protein) [endoplasmic reticulum] -> (alpha-D-mannosyl)7-beta-D-mannosyl-diacetylchitobiosyl-L-asparagine, isoform B (protein) [Golgi apparatus]

8. HMR_0026
   activation-ppara [cytosol] -> activation-ppara [endoplasmic reticulum]
   Genes: FDFT1 or HMGCR or CYP1A1 or FADS1 or CYP7A1 or CYP4A11 or UGT1A9 Closed in the default model.

9. HMR_1619, EC 6.2.1.7
   3alpha,7alpha,12alpha-trihydroxy-5beta-cholestanate [cytosol] <-> 3alpha,7alpha,12alpha-trihydroxy-5beta-cholestanate [endoplasmic reticulum]
   Genes: SLC27A5 or SLC27A2

10. 7Alpha-Hydroxycholest-4-En-3-One 12Alpha-Hydroxylase, EC 1.14.13.95
   25(R)THCA-CoA [cytosol] -> 25(R)THCA-CoA [endoplasmic reticulum]
   Genes: CYP8B1 Closed in the default model.

11. HMR_1695
   3alpha,7alpha-dihydroxy-5beta-cholestanate [cytosol] <-> 3alpha,7alpha-dihydroxy-5beta-cholestanate [endoplasmic reticulum]

12. HMR_1725
   chenodeoxycholoyl-CoA [cytosol] <-> chenodeoxycholoyl-CoA [endoplasmic reticulum]

13. HMR_1850
   cholate [cytosol] <-> cholate [endoplasmic reticulum]

14. HMR_1854
   chenodiol [cytosol] <-> chenodiol [endoplasmic reticulum]

15. HMR_7307
   (alpha-D-mannosyl)8-beta-D-mannosyl-diacetylchitobiosyl-L-asparagine (protein) [endoplasmic reticulum] -> (alpha-D-mannosyl)8-beta-D-mannosyl-diacetylchitobiosyl-L-asparagine (protein) [Golgi apparatus]

16. HMR_1809
   5beta-cholestan-3alpha,7alpha,12alpha-triol [cytosol] <-> 5beta-cholestan-3alpha,7alpha,12alpha-triol [endoplasmic reticulum]

17. HMR 0020
   cholesterol-ester pool [cytosol] <-> cholesterol-ester pool [endoplasmic reticulum]

18. HMR_0461
   PC-LD pool [cytosol] <-> PC-LD pool [endoplasmic reticulum]
   Genes: PCTP

19. HMR_0462
   2-lysolecithin pool [cytosol] <-> 2-lysolecithin pool [endoplasmic reticulum]

20. HMR_0464
   PE-LD pool [cytosol] <-> PE-LD pool [endoplasmic reticulum]

21. HMR_0466
   PS-LD pool [cytosol] <-> PS-LD pool [endoplasmic reticulum]

22. HMR 0467
   PI pool [cytosol] <-> PI pool [endoplasmic reticulum]

23. HMR_0664
   TAG-LD pool [cytosol] <-> TAG-LD pool [endoplasmic reticulum]
   Genes: DAGLA or DAGLB

24. HMR_0730
   ceramide pool [cytosol] <-> ceramide pool [endoplasmic reticulum]
   Genes: VAPA or CERT1 or VAPB or CSNK1G2 or PPM1L or PRKD1

25. HMR_0768
   glucosylceramide pool [cytosol] -> glucosylceramide pool [endoplasmic reticulum]

26. HMR 0771
   SM pool [cytosol] <-> SM pool [endoplasmic reticulum]

27. HMR 0966
   5(S)-HETE [cytosol] -> 5(S)-HETE [endoplasmic reticulum]

28. HMR_1035
   GSH [cytosol] <-> GSH [endoplasmic reticulum]

29. HMR_1143
   5-oxo-6-trans-LTB4 [cytosol] <-> 5-oxo-6-trans-LTB4 [endoplasmic reticulum]

30. HMR_1189
   5-oxo-(6E)-12-epi-LTB4 [cytosol] <-> 5-oxo-(6E)-12-epi-LTB4 [endoplasmic reticulum]

31. HMR_1240
   10,11-dihydro-20-trihydroxy-LTB4 [endoplasmic reticulum] -> 10,11-dihydro-20-trihydroxy-LTB4 [cytosol]

32. HMR_1252
   20-CoA-20-oxo-LTB4 [cytosol] <-> 20-CoA-20-oxo-LTB4 [endoplasmic reticulum]

33. HMR_1269
   10,11-dihydro-LTB4-CoA [cytosol] -> 10,11-dihydro-LTB4-CoA [endoplasmic reticulum]

34. HMR 1306
   prostaglandin G2 [cytosol] <-> prostaglandin G2 [endoplasmic reticulum]

35. HMR_1309
   prostaglandin I2 [cytosol] <-> prostaglandin I2 [endoplasmic reticulum]

36. HMR 1311
   prostaglandin H2 [cytosol] <-> prostaglandin H2 [endoplasmic reticulum]

37. HMR 1316
   thromboxane B2 [cytosol] <-> thromboxane B2 [endoplasmic reticulum]

38. HMR 1331
   prostaglandin D2 [cytosol] <-> prostaglandin D2 [endoplasmic reticulum]

39. Prostaglandin-Endoperoxide Synthase, EC 1.14.99.1
   2 H+ [cytosol] + prostaglandin G1 [cytosol] -> H2O [endoplasmic reticulum] + prostaglandin H1 [cytosol]
   Genes: PTGS2 or PTGS1 Closed in the default model.

40. HMR_1530
   cholesterol [cytosol] <-> cholesterol [endoplasmic reticulum]

41. HMR_1672
   7alpha-hydroxycholest-4-en-3-one [cytosol] <-> 7alpha-hydroxycholest-4-en-3-one [endoplasmic reticulum]

42. HMR_1937
   pregnenolone [cytosol] <-> pregnenolone [endoplasmic reticulum]

43. HMR_1998
   cortisol [cytosol] <-> cortisol [endoplasmic reticulum]

44. HMR_2039
   estrone [cytosol] <-> estrone [endoplasmic reticulum]

45. HMR_2066
   estrone-2,3-quinone [cytosol] <-> estrone-2,3-quinone [endoplasmic reticulum]

46. HMR_2081
   estrone-3,4-quinone [cytosol] <-> estrone-3,4-quinone [endoplasmic reticulum]

47. HMR_2092
   17beta-estradiol-3,4-quinone [cytosol] <-> 17beta-estradiol-3,4-quinone [endoplasmic reticulum]

48. HMR_2103
   17beta-estradiol-2,3-quinone [cytosol] <-> 17beta-estradiol-2,3-quinone [endoplasmic reticulum]

49. HMR_2554
   leukotriene B5 [cytosol] <-> leukotriene B5 [endoplasmic reticulum]

50. HMR 2569
   EPA [cytosol] <-> EPA [endoplasmic reticulum]

51. HMR_2777
   L-carnitine [cytosol] -> L-carnitine [endoplasmic reticulum]
   Genes: SLC22A5 Closed in the default model.

52. HMR 3953
   6-phospho-D-gluconate [cytosol] <-> 6-phospho-D-gluconate [endoplasmic reticulum]

53. HMR_4123
   UDP-glucuronate [cytosol] <-> UDP-glucuronate [endoplasmic reticulum]

54. HMR_4880
   UDP-glucuronate [cytosol] + UMP [endoplasmic reticulum] <-> UDP-glucuronate [endoplasmic reticulum] + UMP [cytosol]
   Genes: SLC35D1

55. HMR_4126
   UDP-xylose [endoplasmic reticulum] + UMP [cytosol] -> UDP-xylose [cytosol] + UMP [endoplasmic reticulum]

56. HMR_4879
   UDP-glucose [cytosol] + UMP [endoplasmic reticulum] <-> UDP-glucose [endoplasmic reticulum] + UMP [cytosol]

57. HMR_4878
   UDP-glucose [cytosol] <-> UDP-glucose [endoplasmic reticulum]

58. HMR_8859
   UMP [cytosol] <-> UMP [endoplasmic reticulum]

59. HMR_4881
   UDP-N-acetylglucosamine [cytosol] + UMP [endoplasmic reticulum] -> UDP-N-acetylglucosamine [endoplasmic reticulum] + UMP [cytosol]
   Genes: SLC35D2

60. HMR 6385
   UDP-galactose [cytosol] + UMP [endoplasmic reticulum] -> UDP-galactose [endoplasmic reticulum] + UMP [cytosol]
   Genes: SLC35A2

61. HMR_8369
   UDP-N-acetyl-D-galactosamine [cytosol] + UMP [endoplasmic reticulum] -> UDP-N-acetyl-D-galactosamine [endoplasmic reticulum] + UMP [cytosol]
   Genes: SLC35D1 Closed in the default model.

62. HMR_4765
   bilirubin [cytosol] <-> bilirubin [endoplasmic reticulum]

63. HMR_5004
   bilirubin [cytosol] + Na+ [cytosol] <-> bilirubin [endoplasmic reticulum] + Na+ [endoplasmic reticulum]

64. HMR_4846
   AMP [cytosol] + ATP [endoplasmic reticulum] <-> AMP [endoplasmic reticulum] + ATP [cytosol]

65. HMR_4856
   glucose-6-phosphate [cytosol] <-> glucose-6-phosphate [endoplasmic reticulum]
   Genes: GPI or SLC37A4

66. HMR_4860
   inositol [cytosol] -> inositol [endoplasmic reticulum]

67. HMR_4876
   ribose-5-phosphate [cytosol] -> ribose-5-phosphate [endoplasmic reticulum]
   Genes: ENSG00000233588 Closed in the default model.

68. HMR_4877
   ribulose-5-phosphate [cytosol] <-> ribulose-5-phosphate [endoplasmic reticulum]

69. HMR_4883
   H2O [cytosol] <-> H2O [endoplasmic reticulum]

70. HMR_4894
   O2 [cytosol] <-> O2 [endoplasmic reticulum]

71. HMR_4906
   ADP [endoplasmic reticulum] + ATP [cytosol] -> ADP [cytosol] + ATP [endoplasmic reticulum]

72. HMR_4913
   CoA [cytosol] <-> CoA [endoplasmic reticulum]

73. HMR_4917
   CO2 [cytosol] <-> CO2 [endoplasmic reticulum]

74. HMR_4941
   CMP [cytosol] <-> CMP [endoplasmic reticulum]

75. HMR_4942
   formate [cytosol] <-> formate [endoplasmic reticulum]
   Genes: SLC19A1

76. HMR_4960
   N-acetylglucosamine [cytosol] <-> N-acetylglucosamine [endoplasmic reticulum]

77. HMR_5012
   N-acetyl-D-mannosamine [endoplasmic reticulum] -> N-acetyl-D-mannosamine [compartment s]

78. HMR_5027
   glucose [cytosol] <-> glucose [endoplasmic reticulum]
   Genes: SLC2A1

79. HMR_5203
   apoB100 [cytosol] -> apoB100 [endoplasmic reticulum]

80. HMR_5205
   apoA1 [cytosol] -> apoA1 [endoplasmic reticulum]

81. HMR_5207
   apoC1 [cytosol] -> apoC1 [endoplasmic reticulum]

82. HMR_5209
   apoC2 [cytosol] -> apoC2 [endoplasmic reticulum]

83. HMR_5210
   apoC3 [cytosol] -> apoC3 [endoplasmic reticulum]

84. HMR_5211
   apoE [cytosol] -> apoE [endoplasmic reticulum]

85. HMR_5245
   VLDL [endoplasmic reticulum] -> VLDL [compartment s]

86. HMR_5342
   H+ [cytosol] + Pi [cytosol] -> H+ [endoplasmic reticulum] + Pi [endoplasmic reticulum]
   Genes: SLC17A7 or SLC17A3 Closed in the default model.

87. HMR_5347
   PPi [cytosol] <-> PPi [endoplasmic reticulum]

88. HMR_5354
   CDP-choline [cytosol] <-> CDP-choline [endoplasmic reticulum]

89. HMR_6386
   glucose-6-phosphate [cytosol] + Pi [endoplasmic reticulum] -> glucose-6-phosphate [endoplasmic reticulum] + Pi [cytosol]
   Genes: SLC37A4

90. HMR_6387
   Na+ [cytosol] + Pi [cytosol] <-> Na+ [endoplasmic reticulum] + Pi [endoplasmic reticulum]

91. HMR_6388
   Pi [endoplasmic reticulum] + PPi [cytosol] <-> Pi [cytosol] + PPi [endoplasmic reticulum]

92. HMR_6425
   alpha-tocotrienol [cytosol] <-> alpha-tocotrienol [endoplasmic reticulum]

93. HMR_6430
   13-carboxy-alpha-tocotrienol [endoplasmic reticulum] -> 13-carboxy-alpha-tocotrienol [cytosol]

94. HMR_6440
   gamma-tocotrienol [cytosol] <-> gamma-tocotrienol [endoplasmic reticulum]

95. HMR_6445
   13-carboxy-gamma-tocotrienol [endoplasmic reticulum] -> 13-carboxy-gamma-tocotrienol [cytosol]

96. HMR_6463
   gamma-tocopherol [cytosol] <-> gamma-tocopherol [endoplasmic reticulum]

97. HMR_6468
   13-carboxy-gamma-tocopherol [cytosol] <-> 13-carboxy-gamma-tocopherol [endoplasmic reticulum]

98. HMR_6475
   alpha-tocopherol [cytosol] <-> alpha-tocopherol [endoplasmic reticulum]

99. HMR_6480
   13-carboxy-alpha-tocopherol [endoplasmic reticulum] -> 13-carboxy-alpha-tocopherol [cytosol]

100. HMR 6629
   retinol [cytosol] <-> retinol [endoplasmic reticulum]

101. HMR_6797
   triiodothyronine [cytosol] <-> triiodothyronine [endoplasmic reticulum]

102. HMR_6990
   iodide [cytosol] <-> iodide [endoplasmic reticulum]

103. HMR 7257
   dolichyl-phosphate [endoplasmic reticulum] -> dolichyl-phosphate [cytosol]

104. HMR_7262
   dolichol [cytosol] <-> dolichol [endoplasmic reticulum]

105. HMR_7272
   dolichyl-phosphate-D-mannose [cytosol] -> dolichyl-phosphate-D-mannose [endoplasmic reticulum]

106. HMR_7273
   G00006 [cytosol] -> G00006 [endoplasmic reticulum]

107. HMR_7649
   estradiol-17beta 3-glucuronide [cytosol] <-> estradiol-17beta 3-glucuronide [endoplasmic reticulum]
   Genes: SLCO1A2 or SLCO4A1 or SLCO1B3 or SLCO1B1 or SLCO1C1

108. HMR_7766
   SAM [cytosol] <-> SAM [endoplasmic reticulum]

109. HMR_7768
   SAH [cytosol] <-> SAH [endoplasmic reticulum]

110. HMR_7772
   NAD+ [endoplasmic reticulum] -> NAD+ [cytosol]

111. HMR_7776
   NADH [cytosol] -> NADH [endoplasmic reticulum]

112. HMR_7778
   NADP+ [endoplasmic reticulum] -> NADP+ [cytosol]

113. HMR_7780
   NADPH [cytosol] -> NADPH [endoplasmic reticulum]

114. HMR_7784
   AMP [cytosol] <-> AMP [endoplasmic reticulum]

115. HMR_7789
   FADH2 [cytosol] -> FADH2 [endoplasmic reticulum]

116. HMR_7791
   FAD [endoplasmic reticulum] -> FAD [cytosol]

117. HMR_7929
   11-deoxycortisol [cytosol] <-> 11-deoxycortisol [endoplasmic reticulum]

118. HMR_7933
   11-deoxycorticosterone [cytosol] <-> 11-deoxycorticosterone [endoplasmic reticulum]

119. HMR 7944
   estrone 3-sulfate [cytosol] <-> estrone 3-sulfate [endoplasmic reticulum]

120. HMR 7947
   pregnenolone sulfate [cytosol] <-> pregnenolone sulfate [endoplasmic reticulum]

121. HMR 7949
   cholesterol-sulfate [cytosol] <-> cholesterol-sulfate [endoplasmic reticulum]

122. HMR_7953
   dehydroepiandrosterone [cytosol] <-> dehydroepiandrosterone [endoplasmic reticulum]

123. HMR_7956
   testosterone [cytosol] <-> testosterone [endoplasmic reticulum]

124. HMR_7960
   6beta-hydroxytestosterone [cytosol] <-> 6beta-hydroxytestosterone [endoplasmic reticulum]

125. HMR_7963
   estrone-glucuronide [cytosol] <-> estrone-glucuronide [endoplasmic reticulum]

126. HMR_7966
   androsterone-glucuronide [cytosol] <-> androsterone-glucuronide [endoplasmic reticulum]

127. HMR_7969
   estradiol-17beta [cytosol] <-> estradiol-17beta [endoplasmic reticulum]

128. HMR_7981
   etiocholan-3alpha-ol-17-one 3-glucuronide [cytosol] <-> etiocholan-3alpha-ol-17-one 3-glucuronide [endoplasmic reticulum]

129. HMR_7983
   estriol [cytosol] <-> estriol [endoplasmic reticulum]

130. HMR_7985
   16-glucuronide-estriol [cytosol] <-> 16-glucuronide-estriol [endoplasmic reticulum]

131. HMR_7988
   5-alpha-dihydrotestosterone [cytosol] <-> 5-alpha-dihydrotestosterone [endoplasmic reticulum]

132. HMR_7989
   5alpha-dihydrotestosterone-glucuronide [cytosol] <-> 5alpha-dihydrotestosterone-glucuronide [endoplasmic reticulum]

133. HMR_8030
   N6,N6,N6-trimethyl-L-lysine [endoplasmic reticulum] -> N6,N6,N6-trimethyl-L-lysine [cytosol]

134. HMR_8058
   ebastine [cytosol] <-> ebastine [endoplasmic reticulum]

135. HMR_8060
   hydroxylated-ebastine [cytosol] <-> hydroxylated-ebastine [endoplasmic reticulum]

136. HMR_8234
   sphingosine-1-phosphate [cytosol] <-> sphingosine-1-phosphate [endoplasmic reticulum]

137. HMR_8236
   sphingosine [cytosol] <-> sphingosine [endoplasmic reticulum]

138. HMR_8239
   sphinganine-1-phosphate [cytosol] <-> sphinganine-1-phosphate [endoplasmic reticulum]

139. HMR_8347
   L-gulono-1,4-lactone [cytosol] -> L-gulono-1,4-lactone [endoplasmic reticulum]

140. HMR_8350
   D-glucurono-6,3-lactone [cytosol] <-> D-glucurono-6,3-lactone [endoplasmic reticulum]

141. HMR_8351
   L-gulonate [endoplasmic reticulum] -> L-gulonate [cytosol]

142. HMR_8358
   acetaldehyde [cytosol] <-> acetaldehyde [endoplasmic reticulum]

143. HMR_8382
   glucosaminyl-acylphosphatidylinositol [cytosol] -> glucosaminyl-acylphosphatidylinositol [endoplasmic reticulum]

144. HMR_8526
   choline [cytosol] <-> choline [endoplasmic reticulum]

145. HMR_8553
   LTD4 [cytosol] <-> LTD4 [endoplasmic reticulum]

146. HMR_8594
   androsterone [cytosol] <-> androsterone [endoplasmic reticulum]

147. HMR_8651
   carbamoyl-phosphate [cytosol] + Pi [cytosol] + PPi [cytosol] <-> carbamoyl-phosphate [endoplasmic reticulum] + Pi [endoplasmic reticulum] + PPi [endoplasmic reticulum]

148. HMR_8681
   corticosterone [cytosol] <-> corticosterone [endoplasmic reticulum]

149. HMR_8715
   retinoyl-glucuronide [endoplasmic reticulum] -> retinoyl-glucuronide [cytosol]

150. HMR_8716
   13-cis-retinoate [cytosol] -> 13-cis-retinoate [endoplasmic reticulum]

151. HMR_8719
   13-cis-retinoyl-glucuronide [endoplasmic reticulum] -> 13-cis-retinoyl-glucuronide [cytosol]

152. HMR_8722
   retinoate [cytosol] -> retinoate [endoplasmic reticulum]

153. HMR_8737
   sphinganine [cytosol] <-> sphinganine [endoplasmic reticulum]

154. HMR_8851
   testosterone glucuronide [cytosol] <-> testosterone glucuronide [endoplasmic reticulum]

155. HMR_8855
   thromboxane A2 [cytosol] <-> thromboxane A2 [endoplasmic reticulum]

156. HMR_8886
   glucuronate [cytosol] -> glucuronate [endoplasmic reticulum]

157. HMR_8888
   glutamate [cytosol] <-> glutamate [endoplasmic reticulum]

158. HMR_8906
   4-hydroxy-17beta-estradiol [cytosol] <-> 4-hydroxy-17beta-estradiol [endoplasmic reticulum]

159. HMR_8914
   leukotriene A4 [cytosol] <-> leukotriene A4 [endoplasmic reticulum]

160. HMR_8915
   leukotriene B4 [cytosol] <-> leukotriene B4 [endoplasmic reticulum]

161. HMR_8919
   mannose [endoplasmic reticulum] -> mannose [cytosol]

162. HMR_8921
   methanol [cytosol] <-> methanol [endoplasmic reticulum]

163. HMR 9177
   etiocholanolone [cytosol] <-> etiocholanolone [endoplasmic reticulum]

164. HMR_9200
   zinc [cytosol] -> zinc [endoplasmic reticulum]
   Genes: SLC39A7 or ENSG00000206217 or ENSG00000206288 Closed in the default model.

165. HMR 9625
   1,2-diacylglycerol-LD-PE pool [endoplasmic reticulum] -> 1,2-diacylglycerol-LD-PE pool [cytosol]

166. HMR 9626
   sulfate [endoplasmic reticulum] <-> sulfate [cytosol]

167. HMR 9627
   LacCer pool [endoplasmic reticulum] <-> LacCer pool [cytosol]

168. HMR 9628
   GSSG [endoplasmic reticulum] <-> GSSG [cytosol]

169. HMR 9629
   gpi_sig [endoplasmic reticulum] <-> gpi_sig [cytosol]

170. HMR 9630
   m3gacpail_prot heparan sulfate [endoplasmic reticulum] <-> m3gacpail_prot heparan sulfate [cytosol]

171. HMR 9631
   mem2emgacpail_prot heparan sulfate [endoplasmic reticulum] <-> mem2emgacpail_prot heparan sulfate [cytosol]

172. HMR_9632
   dem2emgacpail_prot heparan sulfate [endoplasmic reticulum] <-> dem2emgacpail_prot heparan sulfate [cytosol]

173. HMR_9633
   dgpi_prot heparan sulfate [endoplasmic reticulum] <-> dgpi_prot heparan sulfate [cytosol]

174. HMR 9634
   ethanolamine-phosphate [endoplasmic reticulum] <-> ethanolamine-phosphate [cytosol]

175. HMR 9716
   deoxycholoyl-CoA [endoplasmic reticulum] <-> deoxycholoyl-CoA [cytosol]

176. HMR_9724
   phosphatidate-LD-PC pool [endoplasmic reticulum] -> phosphatidate-LD-PC pool [cytosol]

177. HMR_9732
   glycophosphatidylinositol-(GPI)-anchored-protein-precursor [endoplasmic reticulum] <-> glycophosphatidylinositol-(GPI)-anchored-protein-precursor [cytosol]

178. HMR_1592
   7alpha,12alpha-dihydroxycholest-4-en-3-one [endoplasmic reticulum] + 2 ATP [endoplasmic reticulum] + 2 H2O [endoplasmic reticulum] -> 7alpha,12alpha-dihydroxycholest-4-en-3-one [cytosol] + 2 ADP [endoplasmic reticulum] + 2 Pi [endoplasmic reticulum]

179. HMR_1593
   7alpha,12alpha-dihydroxycholest-4-en-3-one [cytosol] <-> 7alpha,12alpha-dihydroxycholest-4-en-3-one [endoplasmic reticulum]

Subsystem: Transport, endoplasmic reticular